One subsystem of 905011.0 (lanl/friendlyNets), a genome-scale metabolic model of uncultured Anaerotruncus sp.: 11 reactions and 13 genes.
The model file names no subsystems; reactions are grouped by the subsystem or pathway that their identifiers have in BiGG, VMH, KEGG or MetaCyc, so a group may be only a fragment of its pathway.

1. ATP:shikimate 3-phosphotransferase, EC 2.7.1.71
   Shikimate + ATP -> 3-phosphoshikimate + ADP + H+  (cytosol)
   Genes: SCJ70942.1

2. Phosphoenolpyruvate:3-phosphoshikimate 5-O-(1-carboxyvinyl)-transferase, EC 2.5.1.19
   Phosphoenolpyruvate + 3-phosphoshikimate <-> Phosphate + 5-O--1-Carboxyvinyl-3-phosphoshikimate  (cytosol)
   Genes: SCJ79508.1

3. 5-O-(1-Carboxyvinyl)-3-phosphoshikimate phosphate-lyase (chorismate-forming), EC 4.2.3.5
   5-O--1-Carboxyvinyl-3-phosphoshikimate -> Phosphate + Chorismate  (cytosol)
   Genes: SCJ79494.1

4. Chorismate pyruvatemutase, EC 5.4.99.5
   Chorismate -> Prephenate  (cytosol)
   Genes: SCJ43463.1

5. Prephenate:NAD+ oxidoreductase(decarboxylating), EC 1.3.1.12
   NAD + Prephenate -> NADH + p-hydroxyphenylpyruvate + CO2  (cytosol)
   Genes: SCJ79508.1

6. prephenate hydro-lyase (decarboxylating; phenylpyruvate-forming), EC 4.2.1.51, 4.2.1.91
   H+ + Prephenate -> Phenylpyruvate + H2O + CO2  (cytosol)
   Genes: SCJ43463.1

7. Shikimate:NADP+ 3-oxidoreductase, EC 1.1.1.25, 1.1.1.282
   NADP + Shikimate <-> 3-Dehydroshikimate + NADPH + H+  (cytosol)
   Genes: SCJ70928.1

8. N-(5-Phospho-beta-D-ribosyl)anthranilate ketol-isomerase, EC 5.3.1.24
   N-5-phosphoribosyl-anthranilate <-> 1-(2-carboxyphenylamino)-1-deoxyribulose 5-phosphate  (cytosol)
   Genes: SCJ54160.1 or SCJ82028.1 or SCJ71233.1 or SCJ36351.1

9. Phosphoenolpyruvate:D-erythrose-4-phosphate C-(1-carboxyvinyl)transferase (phosphate hydrolysing, 2-carboxy-2-oxoethyl-forming), EC 2.5.1.54, 4.1.2.15
   H2O + Phosphoenolpyruvate + D-Erythrose4-phosphate -> Phosphate + DAHP  (cytosol)
   Genes: SCJ79541.1 or SCJ43429.1

10. 2-Dehydro-3-deoxy-D-arabino-heptonate 7-phosphate phosphate-lyase (cyclyzing), EC 4.2.3.4
   DAHP -> 5-Dehydroquinate + Phosphate  (cytosol)
   Genes: SCJ79517.1

11. 3-Dehydroquinate hydro-lyase, EC 4.2.1.10
   5-Dehydroquinate -> H2O + 3-Dehydroshikimate  (cytosol)
   Genes: SCJ59503.1

Subsystem: Phenylalanine, tyrosine and tryptophan biosynthesis